AGORA2 Lachnospira nov ERR1204071: Histidine metabolism
Organism: Lachnospira nov ERR1204071
9 reactions and 10 genes.
Reactions are grouped by the subsystem they have in other AGORA2 strains.

- ATP + 5-Phospho-alpha-D-ribose 1-diphosphate => Diphosphate + 1-(5-Phosphoribosyl)-ATP in the cytoplasm. ATP phosphoribosyltransferase (EC 2.4.2.17), encoded by ERR1204071.contigs.RAST.CDS.2400 or (unknown gene and ERR1204071.contigs.RAST.CDS.2401). MetaNetX MNXR68424.
- H2O + L-Histidinol phosphate => L-Histidinol + phosphate in the cytoplasm. histidinol-phosphatase (EC 3.1.3.15), encoded by ERR1204071.contigs.RAST.CDS.1180. MetaNetX MNXR2969.
- L-Histidinol + NAD+ <=> H+ + L-Histidinal + NADH in the cytoplasm. L-histidinol:NAD+ oxidoreductase, encoded by ERR1204071.contigs.RAST.CDS.2399. MetaNetX MNXR58251.
- H2O + L-Histidinal + NAD+ => 2 H+ + L-histidine + NADH in the cytoplasm. L-histidinal:NAD+ oxidoreductase, encoded by ERR1204071.contigs.RAST.CDS.2399. MetaNetX MNXR59227.
- 2-Oxoglutarate + L-Histidinol phosphate <=> L-glutamate + 3-(Imidazol-4-yl)-2-oxopropyl phosphate in the cytoplasm. Histidinol-phosphate aminotransferase (EC 2.6.1.9), encoded by ERR1204071.contigs.RAST.CDS.530 and unknown gene. MetaNetX MNXR31722.
- H2O + imidazole-4-acetaldehyde + NAD+ => 2 H+ + imidazol-4-ylacetate + NADH in the cytoplasm. Imidazole Acetaldeyde Dehydrogenase (EC 1.2.1.3), encoded by ERR1204071.contigs.RAST.CDS.110. Rhea 31062; KEGG R04065; MetaNetX MNXR95745.
- 1-(5-Phosphoribosyl)-5-[(5-phosphoribosylamino)methylideneamino]imidazole-4-carboxamide <=> 5-[(5-phospho-1-deoxyribulos-1-ylamino)methylideneamino]-1-(5-phosphoribosyl)imidazole-4-carboxamide in the cytoplasm. 1-(5-phosphoribosyl)-5-[(5-phosphoribosylamino)methylideneamino)imidazole-4-carboxamide isomerase (EC 5.3.1.16), encoded by ERR1204071.contigs.RAST.CDS.2397. MetaNetX MNXR4439.
- L-glutamine + 5-[(5-phospho-1-deoxyribulos-1-ylamino)methylideneamino]-1-(5-phosphoribosyl)imidazole-4-carboxamide => 5-Amino-1-(5-Phospho-D-ribosyl)imidazole-4-carboxamide + D-erythro-1-(Imidazol-4-yl)glycerol 3-phosphate + L-glutamate + H+ in the cytoplasm. Imidazole-glycerol-3-phosphate synthase (EC 2.4.2.-), encoded by ERR1204071.contigs.RAST.CDS.2261 and ERR1204071.contigs.RAST.CDS.2262. MetaNetX MNXR31741.
- D-erythro-1-(Imidazol-4-yl)glycerol 3-phosphate => H2O + 3-(Imidazol-4-yl)-2-oxopropyl phosphate in the cytoplasm. imidazoleglycerol-phosphate dehydratase (EC 4.2.1.19), encoded by ERR1204071.contigs.RAST.CDS.2398. MetaNetX MNXR3090.